Peptide metabolism in Homo sapiens (part 1 of 2)
Subsystem of blankName (saracardoso/Metabolic_Models), a genome-scale metabolic model of Homo sapiens. It holds 242 reactions.

1. Metabolism (Formation/Degradation) of AlaArgCys
   2 H2O + Alanyl-Arginyl-Cysteine -> alanine + arginine + cysteine  (cytosol) Closed in the default model.

2. Metabolism (Formation/Degradation) of ArgAlaAla
   arginine + D-alanyl-D-alanine -> H2O + Arginyl-Alanyl-Alanine  (cytosol) Closed in the default model.

3. Metabolism (Formation/Degradation) of ArgGlyGly
   arginine + Glycyl-Glycine -> H2O + Arginyl-Glycyl-Glycine  (cytosol) Closed in the default model.

4. Metabolism (Formation/Degradation) of AlaArgGly
   2 H2O + Alanyl-Arginyl-Glycine -> alanine + arginine + glycine  (cytosol) Closed in the default model.

5. Metabolism (Formation/Degradation) of AlaAsnLeu
   2 H2O + Alanyl-Asparaginyl-Leucine -> alanine + asparagine + leucine  (cytosol) Closed in the default model.

6. Metabolism (Formation/Degradation) of AlaGlyLys
   2 H2O + Alanyl-Glycyl-Lysine -> alanine + glycine + lysine  (cytosol) Closed in the default model.

7. Metabolism (Formation/Degradation) of LysGluGlu
   2 H2O + Lysyl-Glutamyl-Glutamate <-> 2 glutamate + lysine  (cytosol)

8. Metabolism (Formation/Degradation) of AspGluTrp
   2 H2O + Aspartyl-Glutamyl-Tryptophan <-> aspartate + glutamate + tryptophan  (cytosol)

9. Metabolism (Formation/Degradation) of TrpGlyLeu
   tryptophan + Glycylleucine -> H2O + Tryptophanyl-Glycyl-Leucine  (cytosol) Closed in the default model.

10. Metabolism (Formation/Degradation) of TrpGlyPhe
   tryptophan + Glycyl-Phenylalanine -> H2O + Tryptophanyl-Glycyl-Phenylalanine  (cytosol) Closed in the default model.

11. Metabolism (Formation/Degradation) of TrpProGly
   tryptophan + L-Prolinylglycine -> H+ + H2O + Tryptophanyl-Prolyl-Glycine  (cytosol) Closed in the default model.

12. Metabolism (Formation/Degradation) of AlaHisAla
   2 H2O + Alanyl-Histidyl-Alanine -> 2 alanine + histidine  (cytosol) Closed in the default model.

13. Metabolism (Formation/Degradation) of AlaLysThr
   2 H2O + Alanyl-Lysine-Threonine -> alanine + lysine + threonine  (cytosol) Closed in the default model.

14. Metabolism (Formation/Degradation) of ArgAlaPhe
   2 H2O + Arginyl-Alanine-Phenylalanine -> alanine + arginine + phenylalanine  (cytosol) Closed in the default model.

15. Metabolism (Formation/Degradation) of ArgAlaThr
   2 H2O + Arginyl-Alanyl-Threonine -> alanine + arginine + threonine  (cytosol) Closed in the default model.

16. Metabolism (Formation/Degradation) of ArgArg
   H2O + Arginyl-Arginine -> 2 arginine  (cytosol) Closed in the default model.

17. Metabolism (Formation/Degradation) of ArgArgLys
   2 H2O + Arginyl-Arginyl-Lysine -> 2 arginine + lysine  (cytosol) Closed in the default model.

18. Metabolism (Formation/Degradation) of ArgArgMet
   2 H2O + Arginyl-Arginyl-Metheonine -> 2 arginine + methionine  (cytosol) Closed in the default model.

19. Metabolism (Formation/Degradation) of ArgCysGly
   2 H2O + Arginyl-Cystinyl-Glycine -> arginine + cysteine + glycine  (cytosol) Closed in the default model.

20. Metabolism (Formation/Degradation) of ArgCysSer
   2 H2O + Arginyl-Cystinyl-Serine -> arginine + cysteine + serine  (cytosol) Closed in the default model.

21. Metabolism (Formation/Degradation) of ArgGluGlu
   2 H2O + Arginyl-Glutamyl-Glutamate -> arginine + 2 glutamate  (cytosol) Closed in the default model.

22. Metabolism (Formation/Degradation) of ArgGluPro
   2 H2O + Arginyl-Glutamyl-Proline -> arginine + glutamate + proline  (cytosol) Closed in the default model.

23. Metabolism (Formation/Degradation) of ArgHisThr
   2 H2O + Arginyl-Histidyl-Threonine -> arginine + histidine + threonine  (cytosol) Closed in the default model.

24. Metabolism (Formation/Degradation) of ArgLeuPhe
   2 H2O + Arginyl-Leucyl-Phenylalanine -> arginine + leucine + phenylalanine  (cytosol) Closed in the default model.

25. Metabolism (Formation/Degradation) of ArgLysAsp
   2 H2O + Arginyl-Lysyl-Aspartate -> arginine + aspartate + lysine  (cytosol) Closed in the default model.

26. Metabolism (Formation/Degradation) of ArgPheArg
   2 H2O + Arginyl-Phenylalanine-Arginine -> 2 arginine + phenylalanine  (cytosol) Closed in the default model.

27. Metabolism (Formation/Degradation) of ArgProMet
   2 H2O + Arginyl-Prolyl-Methionine -> arginine + methionine + proline  (cytosol) Closed in the default model.

28. Metabolism (Formation/Degradation) of ArgProThr
   2 H2O + Arginyl-Prolyl-Threonine -> arginine + proline + threonine  (cytosol) Closed in the default model.

29. Metabolism (Formation/Degradation) of ArgSerSer
   2 H2O + Arginyl-Seryl-Serine -> arginine + 2 serine  (cytosol) Closed in the default model.

30. Metabolism (Formation/Degradation) of ArgtyrVal
   2 H2O + Argtyrval -> arginine + tyrosine + valine  (cytosol) Closed in the default model.

31. Metabolism (Formation/Degradation) of ArgValCys
   2 H2O + Arginyl-Valyl-Cysteine -> arginine + cysteine + valine  (cytosol) Closed in the default model.

32. Metabolism (Formation/Degradation) of ArgValTrp
   2 H2O + Arginyl-Valyl-Tryptophan -> arginine + tryptophan + valine  (cytosol) Closed in the default model.

33. Metabolism (Formation/Degradation) of AsnAsnArg
   2 H2O + Asparaginyl-Asparaginyl-Arginine -> arginine + 2 asparagine  (cytosol) Closed in the default model.

34. Metabolism (Formation/Degradation) of AsnCysCys
   2 H2O + Asparaginyl-Cysteinyl-Cysteine -> asparagine + 2 cysteine  (cytosol) Closed in the default model.

35. Metabolism (Formation/Degradation) of AsnMetPro
   2 H2O + Asparaginyl-Methionyl-Proline -> asparagine + methionine + proline  (cytosol) Closed in the default model.

36. Metabolism (Formation/Degradation) of AsnPheAsp
   2 H2O + Asparaginyl-Phenylalanyl-Aspartate -> asparagine + aspartate + phenylalanine  (cytosol) Closed in the default model.

37. Metabolism (Formation/Degradation) of AsnPheCys
   2 H2O + Asparaginyl-Phenylalanyl-Cysteine -> asparagine + cysteine + phenylalanine  (cytosol) Closed in the default model.

38. Metabolism (Formation/Degradation) of AsntyrGly
   2 H2O + Asparaginyl-Tyrosyl-Glycine -> asparagine + glycine + tyrosine  (cytosol) Closed in the default model.

39. Metabolism (Formation/Degradation) of AsntyrPhe
   2 H2O + Asparaginyl-Tyrosyl-Phenylalanine -> asparagine + phenylalanine + tyrosine  (cytosol) Closed in the default model.

40. Metabolism (Formation/Degradation) of AsntyrThr
   2 H2O + Asparaginyl-Tyrosyl-Threonine -> asparagine + threonine + tyrosine  (cytosol) Closed in the default model.

41. Metabolism (Formation/Degradation) of AspAlaArg
   2 H2O + Asparaginyl-Alanyl-Arginine -> alanine + arginine + aspartate  (cytosol) Closed in the default model.

42. Metabolism (Formation/Degradation) of AspAsnGlu
   2 H2O + Aspartyl-Asparaginyl-Glutamate -> asparagine + aspartate + glutamate  (cytosol) Closed in the default model.

43. Metabolism (Formation/Degradation) of AspGlu
   H2O + Aspartyl-Glutamate -> aspartate + glutamate  (cytosol) Closed in the default model.

44. Metabolism (Formation/Degradation) of AspGluPro
   2 H2O + Aspartyl-Glutamyl-Proline -> aspartate + glutamate + proline  (cytosol) Closed in the default model.

45. Metabolism (Formation/Degradation) of AspHisCys
   2 H2O + Aspartyl-Histidyl-Cysteine -> aspartate + cysteine + histidine  (cytosol) Closed in the default model.

46. Metabolism (Formation/Degradation) of AspHisPro
   2 H2O + Aspartyl-Histidyl-Proline -> aspartate + histidine + proline  (cytosol) Closed in the default model.

47. Metabolism (Formation/Degradation) of AspLysGlu
   2 H2O + Aspartyl-Lysyl-Glutamate -> aspartate + glutamate + lysine  (cytosol) Closed in the default model.

48. Metabolism (Formation/Degradation) of AspLysHis
   2 H2O + Aspartyl-Lysyl-Histidine -> aspartate + histidine + lysine  (cytosol) Closed in the default model.

49. Metabolism (Formation/Degradation) of AspMetAsp
   2 H2O + Aspartyl-Methionyl-Aspartate -> 2 aspartate + methionine  (cytosol) Closed in the default model.

50. Metabolism (Formation/Degradation) of AspProLys
   2 H2O + Aspartyl-Prolyl-Lysine -> aspartate + lysine + proline  (cytosol) Closed in the default model.

51. Metabolism (Formation/Degradation) of AspValAsn
   2 H2O + Aspartyl-Valyl-Asparagine -> asparagine + aspartate + valine  (cytosol) Closed in the default model.

52. Metabolism (Formation/Degradation) of CysAsnMet
   2 H2O + Cystyl-Asparaginyl-Methionine -> asparagine + cysteine + methionine  (cytosol) Closed in the default model.

53. Metabolism (Formation/Degradation) of CysAspPhe
   2 H2O + Cystyl-Aspartyl-Phenylalanine -> aspartate + cysteine + phenylalanine  (cytosol) Closed in the default model.

54. Metabolism (Formation/Degradation) of CysCys
   H2O + Cystyl-Cysteine -> 2 cysteine  (cytosol) Closed in the default model.

55. Metabolism (Formation/Degradation) of CysGlnMet
   2 H2O + Cystyl-Glutaminyl-Methionine -> cysteine + glutamine + methionine  (cytosol) Closed in the default model.

56. Metabolism (Formation/Degradation) of CysGluHis
   2 H2O + Cystyl-Glutamyl-Histidine -> cysteine + glutamate + histidine  (cytosol) Closed in the default model.

57. Metabolism (Formation/Degradation) of CysGluTrp
   2 H2O + Cystyl-Glutamyl-Tryptophan -> cysteine + glutamate + tryptophan  (cytosol) Closed in the default model.

58. Metabolism (Formation/Degradation) of CysLeuThr
   2 H2O + Cystyl-Leucyl-Threonine -> cysteine + leucine + threonine  (cytosol) Closed in the default model.

59. Metabolism (Formation/Degradation) of CysSerMet
   2 H2O + Cystyl-Seryl-Methionine -> cysteine + methionine + serine  (cytosol) Closed in the default model.

60. Metabolism (Formation/Degradation) of CystyrAsn
   2 H2O + Cystyl-Tyrosyl-Asparagine -> asparagine + cysteine + tyrosine  (cytosol) Closed in the default model.

61. Metabolism (Formation/Degradation) of GlnAsnGln
   2 H2O + Glutaminyl-Asparaginyl-Glutamine -> asparagine + 2 glutamine  (cytosol) Closed in the default model.

62. Metabolism (Formation/Degradation) of GlnHisHis
   2 H2O + Glutaminyl-Histidyl-Histidine -> glutamine + 2 histidine  (cytosol) Closed in the default model.

63. Metabolism (Formation/Degradation) of GlnHisLys
   2 H2O + Glutaminyl-Histidyl-Lysine -> glutamine + histidine + lysine  (cytosol) Closed in the default model.

64. Metabolism (Formation/Degradation) of GlnLysLys
   2 H2O + Glutaminyl-Lysyl-Lysine -> glutamine + 2 lysine  (cytosol) Closed in the default model.

65. Metabolism (Formation/Degradation) of GlnLysTrp
   2 H2O + Glutaminyl-Lysyl-Tryptophan -> glutamine + lysine + tryptophan  (cytosol) Closed in the default model.

66. Metabolism (Formation/Degradation) of GlnProGlu
   2 H2O + Glutaminyl-Prolyl-Glutamate -> glutamate + glutamine + proline  (cytosol) Closed in the default model.

67. Metabolism (Formation/Degradation) of GlnTrpGlu
   2 H2O + Glutaminyl-Tryptophanyl-Glutamate -> glutamate + glutamine + tryptophan  (cytosol) Closed in the default model.

68. Metabolism (Formation/Degradation) of GlntyrLeu
   2 H2O + Glutaminyl-Tyrosyl-Leucine -> glutamine + leucine + tyrosine  (cytosol) Closed in the default model.

69. Metabolism (Formation/Degradation) of GluArgLeu
   2 H2O + Glutaminyl-Arginyl-Leucine -> arginine + glutamate + leucine  (cytosol) Closed in the default model.

70. Metabolism (Formation/Degradation) of GluAsnLeu
   2 H2O + Glutaminyl-Asparaginyl-Leucine -> asparagine + glutamate + leucine  (cytosol) Closed in the default model.

71. Metabolism (Formation/Degradation) of GluGlu
   H2O + Glutamyl-Glutamate -> 2 glutamate  (cytosol) Closed in the default model.

72. Metabolism (Formation/Degradation) of GluIleLys
   2 H2O + Glutamyl-Isoleucyl-Lysine -> glutamate + isoleucine + lysine  (cytosol) Closed in the default model.

73. Metabolism (Formation/Degradation) of GluLeu
   H2O + Glutamyl-Leucine -> glutamate + leucine  (cytosol) Closed in the default model.

74. Metabolism (Formation/Degradation) of GluMet
   H2O + Glutamyl-Methionine -> glutamate + methionine  (cytosol) Closed in the default model.

75. Metabolism (Formation/Degradation) of GluMetHis
   2 H2O + Glutamyl-Methioninyl-Histidine -> glutamate + histidine + methionine  (cytosol) Closed in the default model.

76. Metabolism (Formation/Degradation) of GluThr
   H2O + Glutamyl-Threonine -> glutamate + threonine  (cytosol) Closed in the default model.

77. Metabolism (Formation/Degradation) of GluThrLys
   2 H2O + Glutamyl-Threonyl-Lysine -> glutamate + lysine + threonine  (cytosol) Closed in the default model.

78. Metabolism (Formation/Degradation) of GluTrpAla
   2 H2O + Glutamyl-Tryptophanyl-Alanine -> alanine + glutamate + tryptophan  (cytosol) Closed in the default model.

79. Metabolism (Formation/Degradation) of GlyHisAsn
   2 H2O + Glycyl-Histidyl-Asparagine -> asparagine + glycine + histidine  (cytosol) Closed in the default model.

80. Metabolism (Formation/Degradation) of GlyHisLys
   2 H2O + Glycyl-Histidyl-Lysine -> glycine + histidine + lysine  (cytosol) Closed in the default model.

81. Metabolism (Formation/Degradation) of GlyLysCys
   2 H2O + Glycyl-Lysyl-Cysteine -> cysteine + glycine + lysine  (cytosol) Closed in the default model.

82. Metabolism (Formation/Degradation) of GlyLysPhe
   2 H2O + Glycyl-Lysyl-Phenylalanine -> glycine + lysine + phenylalanine  (cytosol) Closed in the default model.

83. Metabolism (Formation/Degradation) of GlytyrLys
   2 H2O + Glycyl-Tyrosyl-Lysine -> glycine + lysine + tyrosine  (cytosol) Closed in the default model.

84. Metabolism (Formation/Degradation) of GlyValHis
   2 H2O + Glycyl-Valyl-Histidine -> glycine + histidine + valine  (cytosol) Closed in the default model.

85. Metabolism (Formation/Degradation) of HisArgCys
   2 H2O + Histidyl-Arginyl-Cysteine -> arginine + cysteine + histidine  (cytosol) Closed in the default model.

86. Metabolism (Formation/Degradation) of HisArgSer
   2 H2O + Histidyl-Arginyl-Serine -> arginine + histidine + serine  (cytosol) Closed in the default model.

87. Metabolism (Formation/Degradation) of HisAsp
   H2O + Histidyl-Aspartate -> aspartate + histidine  (cytosol) Closed in the default model.

88. Metabolism (Formation/Degradation) of HisCysCys
   2 H2O + Histidyl-Cystyl-Cysteine -> 2 cysteine + histidine  (cytosol) Closed in the default model.

89. Metabolism (Formation/Degradation) of HisGlnAla
   2 H2O + Histidyl-Glutaminyl-Alanine -> alanine + glutamine + histidine  (cytosol) Closed in the default model.

90. Metabolism (Formation/Degradation) of HisGlu
   H2O + Histidyl-Glutamate -> glutamate + histidine  (cytosol) Closed in the default model.

91. Metabolism (Formation/Degradation) of HisGluGln
   2 H2O + Histidyl-Glutamyl-Glutamine -> glutamate + glutamine + histidine  (cytosol) Closed in the default model.

92. Metabolism (Formation/Degradation) of HisGlyLys
   2 H2O + Histidyl-Lysyl-Lysine -> glycine + histidine + lysine  (cytosol) Closed in the default model.

93. Metabolism (Formation/Degradation) of HisHisLys
   2 H2O + Histidyl-Histidyl-Lysine -> 2 histidine + lysine  (cytosol) Closed in the default model.

94. Metabolism (Formation/Degradation) of HisLysAla
   2 H2O + Histidyl-Lysyl-Alanine -> alanine + histidine + lysine  (cytosol) Closed in the default model.

95. Metabolism (Formation/Degradation) of HisLysGlu
   2 H2O + Histidyl-Lysyl-Glutamate -> glutamate + histidine + lysine  (cytosol) Closed in the default model.

96. Metabolism (Formation/Degradation) of HisLysIle
   2 H2O + Histidyl-Lysyl-Isoleucine -> histidine + isoleucine + lysine  (cytosol) Closed in the default model.

97. Metabolism (Formation/Degradation) of HisLysThr
   2 H2O + Histidyl-Lysyl-Threonine -> histidine + lysine + threonine  (cytosol) Closed in the default model.

98. Metabolism (Formation/Degradation) of HisLysVal
   2 H2O + Histidyl-Lysyl-Valine -> histidine + lysine + valine  (cytosol) Closed in the default model.

99. Metabolism (Formation/Degradation) of HisMet
   H2O + Histidyl-Methionine -> histidine + methionine  (cytosol) Closed in the default model.

100. Metabolism (Formation/Degradation) of HisMetGln
   2 H2O + Histidyl-Methionyl-Glutamine -> glutamine + histidine + methionine  (cytosol) Closed in the default model.

101. Metabolism (Formation/Degradation) of HisPheArg
   2 H2O + Histidyl-Phenylalanyl-Arginine -> arginine + histidine + phenylalanine  (cytosol) Closed in the default model.

102. Metabolism (Formation/Degradation) of HisProLys
   2 H2O + Histidyl-Prolyl-Lysine -> histidine + lysine + proline  (cytosol) Closed in the default model.

103. Metabolism (Formation/Degradation) of HisTrpHis
   2 H2O + Histidyl-Tryptophanyl-Histidine -> 2 histidine + tryptophan  (cytosol) Closed in the default model.

104. Metabolism (Formation/Degradation) of IleArgIle
   2 H2O + Isoleucyl-Arginyl-Isoleucine -> arginine + 2 isoleucine  (cytosol) Closed in the default model.

105. Metabolism (Formation/Degradation) of IleAsnHis
   2 H2O + Isoleucyl-Asparaginyl-Histidine -> asparagine + histidine + isoleucine  (cytosol) Closed in the default model.

106. Metabolism (Formation/Degradation) of IleAsp
   H2O + Isolecyl-Aspartate -> aspartate + isoleucine  (cytosol) Closed in the default model.

107. Metabolism (Formation/Degradation) of IleGlnGlu
   2 H2O + Isolecyl-Glutaminyl-Glutamate -> glutamate + glutamine + isoleucine  (cytosol) Closed in the default model.

108. Metabolism (Formation/Degradation) of IleGlyArg
   2 H2O + Isolecyl-Glycyl-Arginine -> arginine + glycine + isoleucine  (cytosol) Closed in the default model.

109. Metabolism (Formation/Degradation) of IleProLys
   2 H2O + Isolecyl-Prolyl-Lysine -> isoleucine + lysine + proline  (cytosol) Closed in the default model.

110. Metabolism (Formation/Degradation) of IleSerArg
   2 H2O + Isolecyl-Seryl-Arginine -> arginine + isoleucine + serine  (cytosol) Closed in the default model.

111. Metabolism (Formation/Degradation) of IleTrptyr
   2 H2O + Isolecyl-Tryptophanyl-Tyrosine -> isoleucine + tryptophan + tyrosine  (cytosol) Closed in the default model.

112. Metabolism (Formation/Degradation) of LeuAlaArg
   2 H2O + Leucyl-Alanyl-Arginine -> alanine + arginine + leucine  (cytosol) Closed in the default model.

113. Metabolism (Formation/Degradation) of LeuAsnAsp
   2 H2O + Leucyl-Asparaginyl-Aspartate -> asparagine + aspartate + leucine  (cytosol) Closed in the default model.

114. Metabolism (Formation/Degradation) of LeuAspLys
   2 H2O + Leucyl-Aspartyl-Lysine -> aspartate + leucine + lysine  (cytosol) Closed in the default model.

115. Metabolism (Formation/Degradation) of LeuLeuTrp
   2 H2O + Leucyl-Leucyl-Tryptophan -> 2 leucine + tryptophan  (cytosol) Closed in the default model.

116. Metabolism (Formation/Degradation) of LeuPro
   H2O + Leucyl-Proline -> leucine + proline  (cytosol) Closed in the default model.

117. Metabolism (Formation/Degradation) of LeuProArg
   2 H2O + Leucyl-Prolyl-Arginine -> arginine + leucine + proline  (cytosol) Closed in the default model.

118. Metabolism (Formation/Degradation) of LeuSerTrp
   2 H2O + Leucyl-Seryl-Tryptophan -> leucine + serine + tryptophan  (cytosol) Closed in the default model.

119. Metabolism (Formation/Degradation) of LeuTrp
   H2O + Leucyl-Tryptophan -> leucine + tryptophan  (cytosol) Closed in the default model.

120. Metabolism (Formation/Degradation) of LeuTrpArg
   2 H2O + Leucyl-Tryptophanyl-Arginine -> arginine + leucine + tryptophan  (cytosol) Closed in the default model.

121. Metabolism (Formation/Degradation) of Leutyrtyr
   2 H2O + Leucyl-Tyrosyl-Tyrosine -> leucine + 2 tyrosine  (cytosol) Closed in the default model.

122. Metabolism (Formation/Degradation) of LeuVal
   H2O + Leucyl-Valine -> leucine + valine  (cytosol) Closed in the default model.

123. Metabolism (Formation/Degradation) of LysArgLeu
   H+ + 2 H2O + Lysyl-Arginyl-Leucine -> arginine + leucine + lysine  (cytosol) Closed in the default model.